Valine, leucine and isoleucine degradation in Clostridium sp. M62/1
Subsystem of Clostridium sp M62/1 (cgj-tang/MAMBO_MCMC_run), a genome-scale metabolic model of Clostridium sp. M62/1. It holds 3 reactions and 3 genes.
The model file names no subsystems; reactions are grouped by the subsystem or pathway that their identifiers have in BiGG, VMH, KEGG or MetaCyc, so a group may be only a fragment of its pathway.

- 2-Methylprop-2-enoyl-CoA + H2O -> (S)-3-Hydroxyisobutyryl-CoA in the cytosol. 3-hydroxyacyl-CoA dehydratase (3-hydroxyisobutyryl-CoA) (EC 4.2.1.17), encoded by 0000000.0.peg.2945.
- (2S,3S)-3-hydroxy-2-methylbutanoyl-CoA(4-) + NAD+ <-> 2-methylacetoacetyl-CoA(4-) + H+ + NADH in the cytosol. 3-hydroxyacyl-CoA dehydrogenase (2-Methylacetoacetyl-CoA) (EC 1.1.1.35), encoded by 0000000.0.peg.3034.
- 2-methylacetoacetyl-CoA(4-) + CoA -> Acetyl-CoA + Propanoyl-CoA in the cytosol. 2-Methylacetyl-CoA thiolase (EC 2.3.1.16), encoded by 0000000.0.peg.3036.

Genes: 0000000.0.peg.2945, 0000000.0.peg.3034, 0000000.0.peg.3036